One subsystem of EMBL GEMs Acetanaerobacterium elongatum CGMCC 1 5012, a genome-scale metabolic model of Acetanaerobacterium elongatum CGMCC 1 5012: 25 reactions and 9 genes.
The model file names no subsystems; reactions are grouped by the subsystem or pathway that their identifiers have in BiGG, VMH, KEGG or MetaCyc, so a group may be only a fragment of its pathway.

1. Acetyl-CoA carboxylase, EC 6.4.1.2
   Acetyl-CoA + ATP + Bicarbonate => ADP + H+ + Malonyl-CoA + Phosphate  (cytosol)
   Genes: WP_092642286.1 and WP_092642289.1 and WP_092642292.1 and WP_092642298.1

2. Malonyl-CoA-ACP transacylase, EC 2.3.1.86
   Acyl carrier protein + Malonyl-CoA <=> CoA + Malonyl-[acyl-carrier protein]  (cytosol)
   Genes: WP_092642283.1 and WP_092642310.1

3. Beta-ketoacyl-ACP synthase, EC 2.3.1.86
   Acetyl-ACP + H+ + Malonyl-[acyl-carrier protein] => Acyl carrier protein + Acetoacetyl-ACP + CO2  (cytosol)
   Genes: WP_092642301.1 or WP_092642307.1

4. Acetyl-CoA ACP transacylase, EC 2.3.1.86
   Acyl carrier protein + Acetyl-CoA <=> Acetyl-ACP + CoA  (cytosol)
   Genes: WP_092642307.1 or (WP_092642283.1 and WP_092642307.1)

5. Beta-ketoacyl-ACP synthase (2), EC 2.3.1.180
   Acetyl-CoA + H+ + Malonyl-[acyl-carrier protein] => Acetoacetyl-ACP + CO2 + CoA  (cytosol)
   Genes: WP_092642307.1

6. Malonyl-ACP decarboxylase, EC 4.1.1.87
   H+ + Malonyl-[acyl-carrier protein] => Acetyl-ACP + CO2  (cytosol)
   Genes: WP_092642307.1

7. Acyl-CoA dehydrogenase (tetradecanoyl-CoA), EC 1.3.99.3
   FAD + Tetradecanoyl-CoA (n-C14:0CoA) <=> FADH2 + Trans-Tetradec-2-enoyl-CoA  (cytosol)

8. 3-cis-2-trans-enoyl-CoA isomerase, EC 5.3.3.8
   Tetradecenoyl-CoA (n-C14:1CoA) <=> Trans-Tetradec-2-enoyl-CoA  (cytosol)
   Genes: WP_092639032.1

9. 3-hydroxyacyl-CoA dehydratase (3-hydroxytetradecanoyl-CoA), EC 4.2.1.74
   (S)-3-Hydroxytetradecanoyl-CoA <=> H2O + Trans-Tetradec-2-enoyl-CoA  (cytosol)

10. Acyl-CoA dehydrogenase (octadecanoyl-CoA)
   FAD + Stearoyl-CoA (n-C18:0CoA) <=> FADH2 + Trans-Octadec-2-enoyl-CoA  (cytosol)

11. 3-cis-2-trans-enoyl-CoA isomerase, EC 5.3.3.8
   Octadecenoyl-CoA (n-C18:1CoA) <=> Trans-Octadec-2-enoyl-CoA  (cytosol)
   Genes: WP_092639032.1

12. 3-cis-2-trans-enoyl-CoA isomerase, EC 5.3.3.8
   Hexadecenoyl-CoA (n-C16:1CoA) <=> Trans-Hexadec-2-enoyl-CoA  (cytosol)
   Genes: WP_092639032.1

13. 3-hydroxyacyl-CoA dehydrogenase (3-oxotetradecanoyl-CoA), EC 1.1.1.35
   (S)-3-Hydroxytetradecanoyl-CoA + NAD+ => 3-Oxotetradecanoyl-CoA + H+ + NADH  (cytosol)
   Genes: WP_092639032.1

14. 3-hydroxyacyl-CoA dehydrogenase (acetoacetyl-CoA), EC 1.1.1.35
   Acetoacetyl-CoA + H+ + NADH <=> (S)-3-Hydroxybutanoyl-CoA + NAD+  (cytosol)

15. 3-hydroxyacyl-CoA dehydrogenase (acetoacetyl-CoA), EC 1.1.1.35
   (S)-3-Hydroxybutanoyl-CoA + NAD+ => Acetoacetyl-CoA + H+ + NADH  (cytosol)
   Genes: WP_092639032.1

16. 3-hydroxyacyl-CoA dehydrogenase (3-oxohexanoyl-CoA), EC 1.1.1.35
   3-Oxohexanoyl-CoA + H+ + NADH <=> (S)-3-Hydroxyhexanoyl-CoA + NAD+  (cytosol)

17. 3-hydroxyacyl-CoA dehydrogenase (3-oxohexanoyl-CoA), EC 1.1.1.35
   (S)-3-Hydroxyhexanoyl-CoA + NAD+ => 3-Oxohexanoyl-CoA + H+ + NADH  (cytosol)
   Genes: WP_092639032.1

18. 3-hydroxyacyl-CoA dehydrogenase (3-oxooctanoyl-CoA), EC 1.1.1.35
   3-Oxooctanoyl-CoA + H+ + NADH <=> (S)-3-Hydroxyoctanoyl-CoA + NAD+  (cytosol)

19. 3-hydroxyacyl-CoA dehydrogenase (3-oxooctanoyl-CoA), EC 1.1.1.35
   (S)-3-Hydroxyoctanoyl-CoA + NAD+ => 3-Oxooctanoyl-CoA + H+ + NADH  (cytosol)
   Genes: WP_092639032.1

20. 3-hydroxyacyl-CoA dehydrogenase (3-oxododecanoyl-CoA), EC 1.1.1.35
   3-Oxododecanoyl-CoA + H+ + NADH <=> (S)-3-Hydroxydodecanoyl-CoA + NAD+  (cytosol)

21. 3-hydroxyacyl-CoA dehydrogenase (3-oxododecanoyl-CoA), EC 1.1.1.35
   (S)-3-Hydroxydodecanoyl-CoA + NAD+ => 3-Oxododecanoyl-CoA + H+ + NADH  (cytosol)
   Genes: WP_092639032.1

22. 3-hydroxyacyl-CoA dehydrogenase (3-oxohexadecanoyl-CoA), EC 1.1.1.35
   3-Oxohexadecanoyl-CoA + H+ + NADH <=> (S)-3-Hydroxyhexadecanoyl-CoA + NAD+  (cytosol)

23. 3-hydroxyacyl-CoA dehydrogenase (3-oxohexadecanoyl-CoA), EC 1.1.1.35
   (S)-3-Hydroxyhexadecanoyl-CoA + NAD+ => 3-Oxohexadecanoyl-CoA + H+ + NADH  (cytosol)
   Genes: WP_092639032.1

24. 3-hydroxyacyl-CoA dehydrogenase (3-oxooctadecanoyl-CoA), peroxisomal, EC 1.1.1.35
   3-Oxooctadecanoyl-CoA + H+ + NADH <=> (S)-3-Hydroxyoctadecanoyl-CoA + NAD+  (cytosol)

25. 3-hydroxyacyl-CoA dehydrogenase (3-oxooctadecanoyl-CoA), EC 1.1.1.35
   (S)-3-Hydroxyoctadecanoyl-CoA + NAD+ => 3-Oxooctadecanoyl-CoA + H+ + NADH  (cytosol)
   Genes: WP_092639032.1

Genes: WP_092642286.1, WP_092642289.1, WP_092642292.1, WP_092642298.1, WP_092642307.1, WP_092642283.1, WP_092639032.1, WP_092642301.1, WP_092642310.1

Subsystem: Membrane Lipid Metabolism